Cardiolipin Biosynthesis CL(a-13:0/i-19:0/a-17:0/i-20:0)[rac] (SMP0467391)

Organism: Homo sapiens
Category: Metabolite Pathway / Metabolic

Description
Cardiolipin (CL) is an important component of the inner mitochondrial membrane where it constitutes about 20% of the total lipid composition. It is essential for the optimal function of numerous enzymes that are involved in mitochondrial energy metabolism (Wikipedia). Cardiolipin biosynthesis occurs mainly in the mitochondria, but there also exists an alternative synthesis route for CDP-diacylglycerol that takes place in the endoplasmic reticulum. This second route may supplement this pathway. All membrane-localized enzymes are coloured dark green in the image. First, dihydroxyacetone phosphate (or glycerone phosphate) from glycolysis is used by the cytosolic enzyme glycerol-3-phosphate dehydrogenase [NAD(+)] to synthesize sn-glycerol 3-phosphate. Second, the mitochondrial outer membrane enzyme glycerol-3-phosphate acyltransferase esterifies an acyl-group to the sn-1 position of sn-glycerol 3-phosphate to form 1-acyl-sn-glycerol 3-phosphate (lysophosphatidic acid or LPA). Third, the enzyme 1-acyl-sn-glycerol-3-phosphate acyltransferase converts LPA into phosphatidic acid (PA or 1,2-diacyl-sn-glycerol 3-phosphate) by esterifying an acyl-group to the sn-2 position of the glycerol backbone. PA is then transferred to the inner mitochondrial membrane to continue cardiolipin synthesis. Fourth, magnesium-dependent phosphatidate cytidylyltransferase catalyzes the conversion of PA into CDP-diacylglycerol. Fifth, CDP-diacylglycerol--glycerol-3-phosphate 3-phosphatidyltransferase synthesizes phosphatidylglycerophosphate (PGP). Sixth, phosphatidylglycerophosphatase and protein-tyrosine phosphatase dephosphorylates PGP to form phosphatidylglycerol (PG). Last, cardiolipin synthase catalyzes the synthesis of cardiolipin by transferring a phosphatidyl group from a second CDP-diacylglycerol to PG. It requires a divalent metal cation cofactor.

References
PMID 16678169, PMID 21173190, PMID 22409430, PMID 16460752, PMID 24549054, PMID 7772607, PMID 14702039, PMID 17974005